One subsystem of filtered-Reactions.tbl (DriesClose/Validation-PaRMMoSaHN), a genome-scale metabolic model of an organism or community that the file does not name: 12 reactions and 5 genes.

reaction | equation | compartment | EC | gene rule | PMID
L-Tryptophan:2-oxoglutarate aminotransferase | 2-Oxoglutarate + L-Tryptophan ⇌ L-Glutamate + Indolepyruvate | cytosol | 2.6.1.1, 2.6.1.57, 2.6.1.27 | BCPNCO_02110 or BCPNCO_09390 | -
5-Hydroxy-L-tryptophan:2-oxoglutarate aminotransferase | 2-Oxoglutarate + 5-Hydroxy-L-tryptophan ⇌ L-Glutamate + 5-Hydroxyindolepyruvate | cytosol | 2.6.1.1, 2.6.1.57, 2.6.1.27 | BCPNCO_02110 or BCPNCO_09390 | -
Indolelactate:NAD+ oxidoreductase | NAD + Indolelactate ⇌ H+ + NADH + Indolepyruvate | cytosol | 1.1.1.110, 1.1.1.222 | BCPNCO_08010 or BCPNCO_13810 | -
Phenyllactate:NAD+ oxidoreductase | NAD + PLCT ⇌ H+ + NADH + Phenylpyruvate | cytosol | 1.1.1.110, 1.1.1.222 | BCPNCO_08010 or BCPNCO_13810 | -
Phenyllactate:NADP+ oxidoreductase | NADP + PLCT ⇌ H+ + NADPH + Phenylpyruvate | cytosol | 1.1.1.110, 1.1.1.222 | BCPNCO_08010 or BCPNCO_13810 | -
4-hydroxyphenyllactate:NAD+ oxidoreductase | NAD + HPL ⇌ H+ + NADH + p-hydroxyphenylpyruvate | cytosol | 1.1.1.110, 1.1.1.222 | BCPNCO_08010 or BCPNCO_13810 | -
(R)-3-(4-hydroxyphenyl)lactate:NAD+ 2-oxidoreductase | NAD + (R)-3-(4-Hydroxyphenyl)lactate ⇌ H+ + NADH + p-hydroxyphenylpyruvate | cytosol | 1.1.1.110, 1.1.1.222 | BCPNCO_08010 or BCPNCO_13810 | -
4-Hydroxyphenyllactate:NADP+ oxidoreductase | NADP + HPL ⇌ H+ + NADPH + p-hydroxyphenylpyruvate | cytosol | 1.1.1.110, 1.1.1.222 | BCPNCO_08010 or BCPNCO_13810 | -
(R)-3-(4-hydroxyphenyl)lactate:NADP+ 2-oxidoreductase | NADP + (R)-3-(4-Hydroxyphenyl)lactate ⇌ H+ + NADPH + p-hydroxyphenylpyruvate | cytosol | 1.1.1.110, 1.1.1.222 | BCPNCO_08010 or BCPNCO_13810 | -
3-(aryl)acrylate reductase | ETF-Reduced + (E)-Cinnamate → H+ + ETF-Oxidized + Phenylpropanoate | cytosol | 1.3.8.15 | BCPNCO_13900 | -
3-(aryl)acrylate reductase | ETF-Reduced + (2E)-3-(1H-indol-3-yl)prop-2-enoate → H+ + ETF-Oxidized + 3-(1H-indol-3-yl)propanoate | cytosol | 1.3.8.15 | BCPNCO_13900 | -
3-(aryl)acrylate reductase | ETF-Reduced + 4-Coumarate → H+ + ETF-Oxidized + Phloretate | cytosol | 1.3.8.15 | BCPNCO_13900 | -

Genes: BCPNCO_02110, BCPNCO_09390, BCPNCO_08010, BCPNCO_13810, BCPNCO_13900

Subsystem: PWY-8017-2